Energy Production and Conversion in an organism or community that the file does not name
Subsystem of SRR9275548.asm1 (Gibbons-Lab/2021_microbiome_course_data), a genome-scale metabolic model of an organism or community that the file does not name. It holds 7 reactions and 6 genes.
The model file names no subsystems; reactions are grouped by the subsystem or pathway that their identifiers have in BiGG, VMH, KEGG or MetaCyc, so a group may be only a fragment of its pathway.

reaction | equation | compartment | EC | gene rule | PMID
Salicin 6-phosphate glucohydrolase | H2O + Salicin 6-phosphate <=> 2-(Hydroxymethyl)phenol + Beta D glucose 6 phosphate | cytosol | - | k141_329_2 | -
Acetyl-CoA synthetase | Acetate + ATP + CoA => Acetyl-CoA + AMP + Diphosphate | cytosol | - | k141_84_16 | -
Glyceraldehyde-3-phosphate dehydrogenase | Glyceraldehyde 3-phosphate + NAD+ + Phosphate => 3-Phospho-D-glyceroyl phosphate + NADH + H+ | cytosol | - | k141_107_1 | -
Isocitrate:NADP+ oxidoreductase (decarboxylating) | Isocitrate + NADP+ <=> H+ + NADPH + Oxalosuccinate | cytosol | - | k141_449_275 | -
Oxalosuccinate carboxy-lyase (2-oxoglutarate-forming) | H+ + Oxalosuccinate => 2-Oxoglutarate + CO2 | cytosol | - | k141_449_275 | -
Phosphofructokinase (s7p) | ATP + Sedoheptulose 7-phosphate => ADP + Sedoheptulose 1,7-bisphosphate + H+ | cytosol | - | k141_449_250 | -
Succinate dehydrogenase dehydrogenase (menaquinone 8 as acceptor) | FAD + 2 H+ + Menaquinone 7 + Succinate => FADH2 + Fumarate + Menaquinol 7 | cytosol | - | k141_789_57 | -